# Alanine, aspartate and glutamate metabolism - Candidatus Carsonella ruddii PV
KEGG pathway crp00250
Organism: Candidatus Carsonella ruddii PV (Prokaryotes > Bacteria > other Gammaproteobacteria > Carsonella)
Derived from the reference map by orthology, which does not show that the pathway is active here.
Class: Metabolism > Amino acid metabolism

## Reactions
  L-Glutamine => Ammonia + L-Glutamate. L-Glutamine + H2O <=> L-Glutamate + Ammonia (R00256, EC 6.3.5.5). Catalysed by carbamoyl-phosphate synthase large subunit: CRP_067; carbamoyl-phosphate synthase small subunit: CRP_066.
  L-Glutamine => Carbamoyl phosphate. 2 ATP + L-Glutamine + HCO3- + H2O <=> 2 ADP + Orthophosphate + L-Glutamate + Carbamoyl phosphate (R00575, EC 6.3.5.5). Catalysed by carbamoyl-phosphate synthase large subunit: CRP_067; carbamoyl-phosphate synthase small subunit: CRP_066.
  (S)-1-Pyrroline-5-carboxylate <=> L-Glutamate. (S)-1-Pyrroline-5-carboxylate + NAD+ + 2 H2O <=> L-Glutamate + NADH + H+ (R00707, EC 1.2.1.88). Catalysed by RHH-type transcriptional regulator, proline utilization regulon repressor / proline dehydrogenase / delta 1-pyrroline-5-carboxylate dehydrogenase: CRP_077.
  (S)-1-Pyrroline-5-carboxylate <=> L-Glutamate. (S)-1-Pyrroline-5-carboxylate + NADP+ + 2 H2O <=> L-Glutamate + NADPH + H+ (R00708, EC 1.2.1.88). Catalysed by RHH-type transcriptional regulator, proline utilization regulon repressor / proline dehydrogenase / delta 1-pyrroline-5-carboxylate dehydrogenase: CRP_077.
  L-Aspartate => N-(L-Arginino)succinate. ATP + L-Citrulline + L-Aspartate <=> AMP + Diphosphate + N-(L-Arginino)succinate (R01954, EC 6.3.4.5). Catalysed by argininosuccinate synthase: CRP_104.
